Organism: Homo sapiens
Category: Metabolic

## Reactions
1. NADH + Dihydroxyacetone phosphate + Hydrogen Ion => NAD + Glycerol 3-phosphate; catalyst: Glycerol-3-phosphate dehydrogenase [NAD(+)], cytoplasmic (GPD1)
2. Anteisoheneicosanoyl-CoA + Glycerol 3-phosphate => Coenzyme A + LPA(a-21:0/0:0); catalyst: Glycerol-3-phosphate acyltransferase 1, mitochondrial (GPAM)
3. Anteisoheptadecanoyl-CoA + LPA(a-21:0/0:0) => Coenzyme A + PA(a-21:0/a-17:0); catalyst: 1-acyl-sn-glycerol-3-phosphate acyltransferase alpha (AGPAT1)
4. Water + PA(a-21:0/a-17:0) => DG(a-21:0/a-17:0/0:0) + Phosphate; catalyst: Phosphatidate phosphatase LPIN1 (LPIN1)
5. DG(a-21:0/a-17:0/0:0) + Anteisoheptadecanoyl-CoA => Coenzyme A + TG(a-21:0/a-17:0/a-17:0); catalyst: Diacylglycerol O-acyltransferase 1 (DGAT1)

## Linked pathways
Glycolysis via Dihydroxyacetone phosphate

## Proteins
Glycerol-3-phosphate acyltransferase 1, mitochondrial (GPAM, Q9HCL2); Glycerol-3-phosphate dehydrogenase [NAD(+)], cytoplasmic (GPD1, P21695); 1-acyl-sn-glycerol-3-phosphate acyltransferase alpha (AGPAT1, Q99943); Diacylglycerol O-acyltransferase 1 (DGAT1, O75907); Phosphatidate phosphatase LPIN1 (LPIN1, Q14693)

## Metabolites
Anteisoheneicosanoyl-CoA; Anteisoheptadecanoyl-CoA; Coenzyme A; DG(a-21:0/a-17:0/0:0); Dihydroxyacetone phosphate; Glycerol 3-phosphate; Hydrogen Ion; LPA(a-21:0/0:0); NAD; NADH; PA(a-21:0/a-17:0); Phosphate; TG(a-21:0/a-17:0/a-17:0); Water

## Summary
A triglyceride (TG, triacylglycerol, TAG, or triacylglyceride) is an ester derived from glycerol and three fatty acids. Triglycerides are the main constituents of body fat in humans and other animals, as well as vegetable fat. They are also present in the blood to enable the bidirectional transference of adipose fat and blood glucose from the liver, and are a major component of human skin oils. (Wikipedia) De novo biosynthesis of triglycerides is also known as the phosphatidic acid pathway, and it is mainly associated with the liver and adipose tissue. All membrane-localized enzymes are coloured dark green in the image. First, dihydroxyacetone phosphate (or glycerone phosphate) from glycolysis is used by the cytosolic enzyme glycerol-3-phosphate dehydrogenase [NAD(+)] to synthesize sn-glycerol 3-phosphate. Second, the mitochondrial outer membrane enzyme glycerol-3-phosphate acyltransferase esterifies an acyl-group to the sn-1 position of sn-glycerol 3-phosphate to form 1-acyl-sn-glycerol 3-phosphate (lysophosphatidic acid or LPA). The next three steps are localized to the endoplasmic reticulum membrane. The enzyme 1-acyl-sn-glycerol-3-phosphate acyltransferase converts LPA into phosphatidic acid (1,2-diacyl-sn-glycerol 3-phosphate) by esterifying an acyl-group to the sn-2 position of the glycerol backbone. Next, magnesium-dependent phosphatidate phosphatase catalyzes the conversion of phosphatidic acid into diacylglycerol. Last, the enzyme diacylglycerol O-acyltransferase synthesizes triacylglycerol from diacylglycerol and a fatty acyl-CoA.

## References
PMID 18238778, PMID 21873652, PMID 16214399, PMID 8944226, PMID 24549054, PMID 7772607, PMID 14702039, PMID 17974005

Pathway: De Novo Triacylglycerol Biosynthesis TG(a-21:0/a-17:0/a-17:0) (SMP0038314, PW039218)